ecModel_batch (SysBioChalmers/EnzymeConstrained_humanModels): Transport reactions (part 5 of 15)
Organism: Homo sapiens
3590 reactions and 330 genes.

- lysine [cytosol] + Na+ [extracellular] + phenylalanine [extracellular] -> lysine [extracellular] + Na+ [cytosol] + phenylalanine [cytosol]. HMR_5857, encoded by SLC7A6.
- phenylalanine [cytosol] + tyrosine [extracellular] -> phenylalanine [extracellular] + tyrosine [cytosol]. HMR_5533, encoded by SLC7A5.
- Na+ [extracellular] + phenylalanine [extracellular] + tryptophan [cytosol] -> Na+ [cytosol] + phenylalanine [cytosol] + tryptophan [extracellular]. HMR_5682, encoded by SLC7A6.
- phenylalanine [cytosol] + proline [extracellular] -> phenylalanine [extracellular] + proline [cytosol]. HMR_5536, encoded by SLC7A5.
- Na+ [extracellular] + phenylalanine [extracellular] + tyrosine [cytosol] -> Na+ [cytosol] + phenylalanine [cytosol] + tyrosine [extracellular]. HMR_5683, encoded by SLC7A6.
- phenylalanine [cytosol] + valine [extracellular] -> phenylalanine [extracellular] + valine [cytosol]. HMR_5538, encoded by SLC7A5.
- Na+ [extracellular] + phenylalanine [extracellular] + proline [cytosol] -> Na+ [cytosol] + phenylalanine [cytosol] + proline [extracellular]. HMR_5686, encoded by SLC7A6.
- phenylalanine [cytosol] + threonine [extracellular] -> phenylalanine [extracellular] + threonine [cytosol]. HMR_5539, encoded by SLC7A5.
- Na+ [extracellular] + phenylalanine [extracellular] + valine [cytosol] -> Na+ [cytosol] + phenylalanine [cytosol] + valine [extracellular]. HMR_5688, encoded by SLC7A6.
- Na+ [extracellular] + phenylalanine [cytosol] + serine [extracellular] -> Na+ [cytosol] + phenylalanine [extracellular] + serine [cytosol]. HMR_5637, encoded by SLC7A6 or SLC7A5.
- Na+ [extracellular] + phenylalanine [extracellular] + threonine [cytosol] -> Na+ [cytosol] + phenylalanine [cytosol] + threonine [extracellular]. HMR_5689, encoded by SLC7A6.
- Na+ [extracellular] + phenylalanine [cytosol] + tryptophan [extracellular] -> Na+ [cytosol] + phenylalanine [extracellular] + tryptophan [cytosol]. HMR_5667, encoded by SLC7A6 or SLC7A5.
- arginine [cytosol] + Na+ [extracellular] + phenylalanine [extracellular] -> arginine [extracellular] + Na+ [cytosol] + phenylalanine [cytosol]. HMR_5858, encoded by SLC7A6.
- Na+ [extracellular] + phenylalanine [cytosol] + tyrosine [extracellular] -> Na+ [cytosol] + phenylalanine [extracellular] + tyrosine [cytosol]. HMR_5698, encoded by SLC7A6.
- Na+ [extracellular] + ornithine [cytosol] + phenylalanine [extracellular] -> Na+ [cytosol] + ornithine [extracellular] + phenylalanine [cytosol]. HMR_5859, encoded by SLC7A6.
- ornithine [extracellular] -> ornithine [cytosol]. HMR_5094, encoded by SLC7A1.
- Na+ [extracellular] + ornithine [cytosol] + serine [extracellular] -> Na+ [cytosol] + ornithine [extracellular] + serine [cytosol]. HMR_5844, encoded by SLC7A6.
- serine [cytosol] + valine [extracellular] -> serine [extracellular] + valine [cytosol]. HMR_5508, encoded by SLC7A5.
- Na+ [extracellular] + serine [extracellular] + tryptophan [cytosol] -> Na+ [cytosol] + serine [cytosol] + tryptophan [extracellular]. HMR_5636, encoded by SLC7A6 or SLC7A5.
- serine [cytosol] + threonine [extracellular] -> serine [extracellular] + threonine [cytosol]. HMR_5509, encoded by SLC7A5.
- Na+ [extracellular] + serine [extracellular] + tyrosine [cytosol] -> Na+ [cytosol] + serine [cytosol] + tyrosine [extracellular]. HMR_5638, encoded by SLC7A6 or SLC7A5.
- Na+ [extracellular] + serine [cytosol] + tryptophan [extracellular] -> Na+ [cytosol] + serine [extracellular] + tryptophan [cytosol]. HMR_5665, encoded by SLC7A6 or SLC7A5.
- Na+ [extracellular] + proline [cytosol] + serine [extracellular] -> Na+ [cytosol] + proline [extracellular] + serine [cytosol]. HMR_5641, encoded by SLC7A6 or SLC7A5.
- Na+ [extracellular] + proline [extracellular] + serine [cytosol] -> Na+ [cytosol] + proline [cytosol] + serine [extracellular]. HMR_5740, encoded by SLC7A6.
- proline [cytosol] + tryptophan [extracellular] -> proline [extracellular] + tryptophan [cytosol]. HMR_5527, encoded by SLC7A5.
- Na+ [extracellular] + proline [extracellular] + tryptophan [cytosol] -> Na+ [cytosol] + proline [cytosol] + tryptophan [extracellular]. HMR_5742, encoded by SLC7A6.
- proline [cytosol] + tyrosine [extracellular] -> proline [extracellular] + tyrosine [cytosol]. HMR_5544, encoded by SLC7A5.
- Na+ [extracellular] + phenylalanine [cytosol] + proline [extracellular] -> Na+ [cytosol] + phenylalanine [extracellular] + proline [cytosol]. HMR_5743, encoded by SLC7A6.
- citrulline [cytosol] + Na+ [extracellular] + phenylalanine [extracellular] -> citrulline [extracellular] + Na+ [cytosol] + phenylalanine [cytosol]. HMR_5861, encoded by SLC7A6.
- Na+ [extracellular] + phenylalanine [cytosol] + valine [extracellular] -> Na+ [cytosol] + phenylalanine [extracellular] + valine [cytosol]. HMR_5773, encoded by SLC7A6.
- arginine [cytosol] + H+ [extracellular] + phenylalanine [extracellular] -> arginine [extracellular] + H+ [cytosol] + phenylalanine [cytosol]. Transport of Phenylalanine by Y+Lat1 Or Y+Lat2 with Symport of H, encoded by (SLC7A6 and SLC3A2) or (SLC7A7 and SLC3A2).
- Na+ [extracellular] + phenylalanine [cytosol] + threonine [extracellular] -> Na+ [cytosol] + phenylalanine [extracellular] + threonine [cytosol]. HMR_5788, encoded by SLC7A6.
- phenylalanine [extracellular] -> phenylalanine [cytosol]. (reversible), encoded by (SLC7A8 and SLC3A2) or SLC7A5 or SLC16A10 or SLC36A1 or SLC7A1 or SLC43A1 or SLC7A7 or SLC43A2.
- glycine [extracellular] + phenylalanine [cytosol] -> glycine [cytosol] + phenylalanine [extracellular]. (reversible), encoded by SLC7A5.
- phenylalanine [extracellular] + serine [cytosol] -> phenylalanine [cytosol] + serine [extracellular]. (reversible), encoded by SLC7A5.
- alanine [extracellular] + phenylalanine [cytosol] -> alanine [cytosol] + phenylalanine [extracellular]. (reversible), encoded by SLC7A5.
- phenylalanine [extracellular] + tryptophan [cytosol] -> phenylalanine [cytosol] + tryptophan [extracellular]. (reversible), encoded by SLC7A5.
- glutamine [extracellular] + phenylalanine [cytosol] -> glutamine [cytosol] + phenylalanine [extracellular]. (reversible), encoded by SLC7A5.
- phenylalanine [extracellular] + tyrosine [cytosol] -> phenylalanine [cytosol] + tyrosine [extracellular]. (reversible), encoded by SLC7A5.
- methionine [extracellular] + phenylalanine [cytosol] -> methionine [cytosol] + phenylalanine [extracellular]. (reversible), encoded by SLC7A5.
- methionine [cytosol] + Na+ [extracellular] + valine [extracellular] -> methionine [extracellular] + Na+ [cytosol] + valine [cytosol]. HMR_5771, encoded by SLC7A6.
- methionine [extracellular] + Na+ [extracellular] + ornithine [cytosol] -> methionine [cytosol] + Na+ [cytosol] + ornithine [extracellular]. HMR_5849, encoded by SLC7A6.
- methionine [cytosol] + Na+ [extracellular] + threonine [extracellular] -> methionine [extracellular] + Na+ [cytosol] + threonine [cytosol]. HMR_5786, encoded by SLC7A6.
- citrulline [cytosol] + methionine [extracellular] + Na+ [extracellular] -> citrulline [extracellular] + methionine [cytosol] + Na+ [cytosol]. HMR_5851, encoded by SLC7A6.
- glycine [extracellular] + methionine [cytosol] -> glycine [cytosol] + methionine [extracellular]. (reversible), encoded by SLC7A5.
- chloride [extracellular] + methionine [extracellular] + 2 Na+ [extracellular] -> chloride [cytosol] + methionine [cytosol] + 2 Na+ [cytosol]. HMR_9597, encoded by SLC6A9 or SLC6A14.
- alanine [extracellular] + methionine [cytosol] -> alanine [cytosol] + methionine [extracellular]. (reversible), encoded by SLC7A5.
- arginine [cytosol] + H+ [extracellular] + methionine [extracellular] -> arginine [extracellular] + H+ [cytosol] + methionine [cytosol]. Transport of Methionine by Y+Lat1 Or Y+Lat2 with Symporter of H, encoded by (SLC7A6 and SLC3A2) or (SLC7A7 and SLC3A2).
- methionine [extracellular] + serine [cytosol] -> methionine [cytosol] + serine [extracellular]. (reversible), encoded by SLC7A5.
- Na+ [extracellular] + serine [extracellular] + valine [cytosol] -> Na+ [cytosol] + serine [cytosol] + valine [extracellular]. HMR_5643, encoded by SLC7A6 or SLC7A5.
- Na+ [extracellular] + serine [cytosol] + tyrosine [extracellular] -> Na+ [cytosol] + serine [extracellular] + tyrosine [cytosol]. HMR_5695, encoded by SLC7A6.
- Na+ [extracellular] + serine [extracellular] + threonine [cytosol] -> Na+ [cytosol] + serine [cytosol] + threonine [extracellular]. HMR_5644, encoded by SLC7A6 or SLC1A5 or SLC1A4.
- Na+ [extracellular] + serine [cytosol] + valine [extracellular] -> Na+ [cytosol] + serine [extracellular] + valine [cytosol]. HMR_5770, encoded by SLC7A6.
- citrulline [cytosol] + Na+ [extracellular] + serine [extracellular] -> citrulline [extracellular] + Na+ [cytosol] + serine [cytosol]. HMR_5846, encoded by SLC7A6.
- Na+ [extracellular] + serine [cytosol] + threonine [extracellular] -> Na+ [cytosol] + serine [extracellular] + threonine [cytosol]. HMR_5785, encoded by SLC7A6 or SLC1A5 or SLC1A4.
- H+ [extracellular] + serine [extracellular] -> H+ [cytosol] + serine [cytosol]. HMR_6374, encoded by SLC36A1 or SLC36A4.
- glycine [extracellular] + serine [cytosol] -> glycine [cytosol] + serine [extracellular]. (reversible), encoded by SLC7A5 or SLC3A2.
- Na+ [extracellular] + serine [extracellular] -> Na+ [cytosol] + serine [cytosol]. HMR_6375, encoded by SLC6A15 or SLC38A1 or SLC38A2 or SLC6A14.
- alanine [extracellular] + serine [cytosol] -> alanine [cytosol] + serine [extracellular]. (reversible), encoded by SLC7A5.
- H+ [cytosol] + Na+ [extracellular] + serine [extracellular] -> H+ [extracellular] + Na+ [cytosol] + serine [cytosol]. HMR_6381, encoded by SLC38A5 or SLC38A1 or SLC38A2 or SLC6A14.
- proline [extracellular] + serine [cytosol] -> proline [cytosol] + serine [extracellular]. (reversible), encoded by SLC7A5.
- proline [cytosol] + valine [extracellular] -> proline [extracellular] + valine [cytosol]. HMR_5564, encoded by SLC7A5.
- Na+ [extracellular] + proline [extracellular] + tyrosine [cytosol] -> Na+ [cytosol] + proline [cytosol] + tyrosine [extracellular]. HMR_5744, encoded by SLC7A6.
- proline [cytosol] + threonine [extracellular] -> proline [extracellular] + threonine [cytosol]. HMR_5565, encoded by SLC7A5.
- Na+ [extracellular] + proline [extracellular] + valine [cytosol] -> Na+ [cytosol] + proline [cytosol] + valine [extracellular]. HMR_5748, encoded by SLC7A6.
- Na+ [extracellular] + proline [cytosol] + tryptophan [extracellular] -> Na+ [cytosol] + proline [extracellular] + tryptophan [cytosol]. HMR_5671, encoded by SLC7A6 or SLC7A5.
- Na+ [extracellular] + proline [extracellular] + threonine [cytosol] -> Na+ [cytosol] + proline [cytosol] + threonine [extracellular]. HMR_5749, encoded by SLC7A6.
- Na+ [extracellular] + proline [cytosol] + tyrosine [extracellular] -> Na+ [cytosol] + proline [extracellular] + tyrosine [cytosol]. HMR_5701, encoded by SLC7A6.
- lysine [cytosol] + Na+ [extracellular] + proline [extracellular] -> lysine [extracellular] + Na+ [cytosol] + proline [cytosol]. HMR_5877, encoded by SLC7A6.
- Na+ [extracellular] + proline [cytosol] + valine [extracellular] -> Na+ [cytosol] + proline [extracellular] + valine [cytosol]. HMR_5777, encoded by SLC7A6.
- arginine [cytosol] + Na+ [extracellular] + proline [extracellular] -> arginine [extracellular] + Na+ [cytosol] + proline [cytosol]. HMR_5878, encoded by SLC7A6.
- Na+ [extracellular] + proline [cytosol] + threonine [extracellular] -> Na+ [cytosol] + proline [extracellular] + threonine [cytosol]. HMR_5792, encoded by SLC7A6.
- Na+ [extracellular] + ornithine [cytosol] + proline [extracellular] -> Na+ [cytosol] + ornithine [extracellular] + proline [cytosol]. HMR_5879, encoded by SLC7A6.
- aspartate [extracellular] + Na+ [extracellular] + proline [cytosol] -> aspartate [cytosol] + Na+ [cytosol] + proline [extracellular]. Aspartate Intake by System Asct-1 Transporter, encoded by SLC1A4.
- histidine [cytosol] + Na+ [extracellular] + proline [extracellular] -> histidine [extracellular] + Na+ [cytosol] + proline [cytosol]. HMR_5880, encoded by SLC7A6.
- glutamate [extracellular] + Na+ [extracellular] + proline [cytosol] -> glutamate [cytosol] + Na+ [cytosol] + proline [extracellular]. Glutamate Intake by System Asct-1 Transporter, encoded by SLC1A4.
- cystine [extracellular] + glutamate [cytosol] -> cystine [cytosol] + glutamate [extracellular]. HMR_4931, encoded by SLC7A11 and SLC3A2.
- glutamate [extracellular] + Na+ [extracellular] -> glutamate [cytosol] + Na+ [cytosol]. HMR_5330, encoded by SLC25A20.
- glutamate [cytosol] + H+ [cytosol] -> glutamate [mitochondria] + H+ [mitochondria]. HMR_5122, encoded by SLC25A22.
- citrulline [cytosol] + Na+ [extracellular] + proline [extracellular] -> citrulline [extracellular] + Na+ [cytosol] + proline [cytosol]. HMR_5881, encoded by SLC7A6.
- glycine [extracellular] + proline [cytosol] -> glycine [cytosol] + proline [extracellular]. (reversible), encoded by SLC7A5.
- H+ [extracellular] + proline [extracellular] -> H+ [cytosol] + proline [cytosol]. HMR_6373, encoded by SLC36A1 or SLC36A4.
- alanine [extracellular] + proline [cytosol] -> alanine [cytosol] + proline [extracellular]. (reversible), encoded by SLC7A5.
- proline [extracellular] + tryptophan [cytosol] -> proline [cytosol] + tryptophan [extracellular]. (reversible), encoded by SLC7A5.
- glutamine [extracellular] + proline [cytosol] -> glutamine [cytosol] + proline [extracellular]. (reversible), encoded by SLC7A5.
- proline [extracellular] + tyrosine [cytosol] -> proline [cytosol] + tyrosine [extracellular]. (reversible), encoded by SLC7A5.
- methionine [extracellular] + proline [cytosol] -> methionine [cytosol] + proline [extracellular]. (reversible), encoded by SLC7A5.
- proline [extracellular] + valine [cytosol] -> proline [cytosol] + valine [extracellular]. (reversible), encoded by SLC7A5.
- phenylalanine [extracellular] + proline [cytosol] -> phenylalanine [cytosol] + proline [extracellular]. (reversible), encoded by SLC7A5.
- cysteine [extracellular] + phenylalanine [cytosol] -> cysteine [cytosol] + phenylalanine [extracellular]. (reversible), encoded by SLC7A5.
- phenylalanine [extracellular] + valine [cytosol] -> phenylalanine [cytosol] + valine [extracellular]. (reversible), encoded by SLC7A5.
- Na+ [extracellular] + valine [extracellular] -> Na+ [cytosol] + valine [cytosol]. HMR_5314, encoded by SLC6A15 or SLC6A14.
- valine [cytosol] -> valine [extracellular]. HMR_5089, encoded by (SLC7A8 and SLC3A2) or SLC7A5 or SLC36A1 or SLC7A1 or SLC43A1 or SLC7A7 or SLC43A2.
- tryptophan [cytosol] + valine [extracellular] -> tryptophan [extracellular] + valine [cytosol]. HMR_5529, encoded by SLC7A5.
- threonine [cytosol] + tryptophan [extracellular] -> threonine [extracellular] + tryptophan [cytosol]. HMR_5530, encoded by SLC7A5.
- threonine [extracellular] -> threonine [cytosol]. HMR_5091, encoded by (SLC7A8 and SLC3A2) or SLC7A5 or SLC36A1 or SLC7A1 or SLC43A1 or SLC7A7 or SLC43A2.
- threonine [cytosol] + tyrosine [extracellular] -> threonine [extracellular] + tyrosine [cytosol]. HMR_5547, encoded by SLC7A5.
- Na+ [extracellular] + threonine [extracellular] -> Na+ [cytosol] + threonine [cytosol]. HMR_5326, encoded by SLC6A15 or SLC38A1 or SLC38A2 or SLC6A14.
- threonine [cytosol] + valine [extracellular] -> threonine [extracellular] + valine [cytosol]. HMR_5572, encoded by SLC7A5.
- Na+ [extracellular] + threonine [extracellular] + tryptophan [cytosol] -> Na+ [cytosol] + threonine [cytosol] + tryptophan [extracellular]. HMR_5787, encoded by SLC7A6.
- Na+ [extracellular] + threonine [cytosol] + tryptophan [extracellular] -> Na+ [cytosol] + threonine [extracellular] + tryptophan [cytosol]. HMR_5674, encoded by SLC7A6 or SLC7A5.
- Na+ [extracellular] + threonine [extracellular] + tyrosine [cytosol] -> Na+ [cytosol] + threonine [cytosol] + tyrosine [extracellular]. HMR_5789, encoded by SLC7A6.
- Na+ [extracellular] + threonine [cytosol] + tyrosine [extracellular] -> Na+ [cytosol] + threonine [extracellular] + tyrosine [cytosol]. HMR_5704, encoded by SLC7A6.
- Na+ [extracellular] + threonine [extracellular] + valine [cytosol] -> Na+ [cytosol] + threonine [cytosol] + valine [extracellular]. HMR_5794, encoded by SLC7A6.
- Na+ [extracellular] + threonine [cytosol] + valine [extracellular] -> Na+ [cytosol] + threonine [extracellular] + valine [cytosol]. HMR_5779, encoded by SLC7A6.
- lysine [cytosol] + Na+ [extracellular] + threonine [extracellular] -> lysine [extracellular] + Na+ [cytosol] + threonine [cytosol]. HMR_5892, encoded by SLC7A6.
- glycine [extracellular] + threonine [cytosol] -> glycine [cytosol] + threonine [extracellular]. (reversible), encoded by SLC7A5 or SLC3A2.
- arginine [cytosol] + Na+ [extracellular] + threonine [extracellular] -> arginine [extracellular] + Na+ [cytosol] + threonine [cytosol]. HMR_5893, encoded by SLC7A6.
- alanine [extracellular] + threonine [cytosol] -> alanine [cytosol] + threonine [extracellular]. (reversible), encoded by SLC7A5.
- Na+ [extracellular] + ornithine [cytosol] + threonine [extracellular] -> Na+ [cytosol] + ornithine [extracellular] + threonine [cytosol]. HMR_5894, encoded by SLC7A6.
- glutamine [extracellular] + threonine [cytosol] -> glutamine [cytosol] + threonine [extracellular]. (reversible), encoded by SLC7A5 or SLC3A2.
- histidine [cytosol] + Na+ [extracellular] + threonine [extracellular] -> histidine [extracellular] + Na+ [cytosol] + threonine [cytosol]. HMR_5895, encoded by SLC7A6.
- serine [extracellular] + threonine [cytosol] -> serine [cytosol] + threonine [extracellular]. (reversible), encoded by SLC7A5.
- citrulline [cytosol] + Na+ [extracellular] + threonine [extracellular] -> citrulline [extracellular] + Na+ [cytosol] + threonine [cytosol]. HMR_5896, encoded by SLC7A6.
- methionine [extracellular] + threonine [cytosol] -> methionine [cytosol] + threonine [extracellular]. (reversible), encoded by SLC7A5.
- threonine [extracellular] + tryptophan [cytosol] -> threonine [cytosol] + tryptophan [extracellular]. (reversible), encoded by SLC7A5.
- phenylalanine [extracellular] + threonine [cytosol] -> phenylalanine [cytosol] + threonine [extracellular]. (reversible), encoded by SLC7A5.
- threonine [extracellular] + tyrosine [cytosol] -> threonine [cytosol] + tyrosine [extracellular]. (reversible), encoded by SLC7A5.
- cysteine [extracellular] + threonine [cytosol] -> cysteine [cytosol] + threonine [extracellular]. (reversible), encoded by SLC7A5.
- threonine [extracellular] + valine [cytosol] -> threonine [cytosol] + valine [extracellular]. (reversible), encoded by SLC7A5.
- leucine [extracellular] + threonine [cytosol] -> leucine [cytosol] + threonine [extracellular]. (reversible), encoded by SLC7A5.
- proline [extracellular] + threonine [cytosol] -> proline [cytosol] + threonine [extracellular]. (reversible), encoded by SLC7A5.
- cysteine [extracellular] + proline [cytosol] -> cysteine [cytosol] + proline [extracellular]. (reversible), encoded by SLC7A5.
- leucine [extracellular] + proline [cytosol] -> leucine [cytosol] + proline [extracellular]. (reversible), encoded by SLC7A5.
- asparagine [extracellular] + proline [cytosol] -> asparagine [cytosol] + proline [extracellular]. (reversible), encoded by SLC7A5.
- homoserine [extracellular] + proline [cytosol] -> homoserine [cytosol] + proline [extracellular]. (reversible), encoded by SLC7A5.
- isoleucine [extracellular] + proline [cytosol] -> isoleucine [cytosol] + proline [extracellular]. (reversible), encoded by SLC7A5.
- H+ [cytosol] + proline [cytosol] -> H+ [lysosome] + proline [lysosome]. Transport of L-Proline   via Proton Symport, Reversible, Lysosomal (reversible) (EC 1.14.11.2), encoded by SLC36A1.
- proline [lysosome] -> proline [cytosol]. HMR_5059, encoded by SLC36A1.
- H+ [lysosome] + proline [lysosome] -> H+ [cytosol] + proline [cytosol]. Transport of L-Proline   via Proton Symport, Reversible, Lysosomal (EC 1.14.11.2), encoded by SLC36A1.
- asparagine [extracellular] + threonine [cytosol] -> asparagine [cytosol] + threonine [extracellular]. (reversible), encoded by SLC7A5.
- homoserine [extracellular] + threonine [cytosol] -> homoserine [cytosol] + threonine [extracellular]. (reversible), encoded by SLC7A5.
- isoleucine [extracellular] + threonine [cytosol] -> isoleucine [cytosol] + threonine [extracellular]. (reversible), encoded by SLC7A5.
- tyrosine [cytosol] + valine [extracellular] -> tyrosine [extracellular] + valine [cytosol]. HMR_5546, encoded by SLC7A5.
- tryptophan [cytosol] + tyrosine [extracellular] -> tryptophan [extracellular] + tyrosine [cytosol]. HMR_5524, encoded by SLC7A5.
- Na+ [extracellular] + tryptophan [extracellular] + tyrosine [cytosol] -> Na+ [cytosol] + tryptophan [cytosol] + tyrosine [extracellular]. HMR_5668, encoded by SLC7A6 or SLC7A5.
- tryptophan [cytosol] -> tryptophan [extracellular]. HMR_5080, encoded by (SLC7A8 and SLC3A2) or SLC7A5 or SLC16A10 or SLC36A1 or SLC7A1 or SLC43A1 or SLC7A7 or SLC43A2.
- Na+ [extracellular] + tryptophan [extracellular] + valine [cytosol] -> Na+ [cytosol] + tryptophan [cytosol] + valine [extracellular]. HMR_5673, encoded by SLC7A6 or SLC7A5.
- Na+ [extracellular] + tryptophan [cytosol] + tyrosine [extracellular] -> Na+ [cytosol] + tryptophan [extracellular] + tyrosine [cytosol]. HMR_5697, encoded by SLC7A6.
- arginine [cytosol] + Na+ [extracellular] + tryptophan [extracellular] -> arginine [extracellular] + Na+ [cytosol] + tryptophan [cytosol]. HMR_5853, encoded by SLC7A6.
- Na+ [extracellular] + tryptophan [cytosol] + valine [extracellular] -> Na+ [cytosol] + tryptophan [extracellular] + valine [cytosol]. HMR_5772, encoded by SLC7A6.
- Na+ [extracellular] + ornithine [cytosol] + tryptophan [extracellular] -> Na+ [cytosol] + ornithine [extracellular] + tryptophan [cytosol]. HMR_5854, encoded by SLC7A6.
- tryptophan [cytosol] + 3-hydroxy-L-kynurenine [extracellular] -> 3-hydroxy-L-kynurenine [cytosol] + tryptophan [extracellular]. Transport of 3-Hydroxy-L-Kynurenine, encoded by SLC7A5.
- 3-hydroxy-L-kynurenine [cytosol] + tryptophan [extracellular] -> tryptophan [cytosol] + 3-hydroxy-L-kynurenine [extracellular]. Transport of 3-Hydroxy-L-Kynurenine (reversible), encoded by SLC7A5.
- glycine [extracellular] + tryptophan [cytosol] -> glycine [cytosol] + tryptophan [extracellular]. (reversible), encoded by SLC7A5.
- citrulline [cytosol] + Na+ [extracellular] + tryptophan [extracellular] -> citrulline [extracellular] + Na+ [cytosol] + tryptophan [cytosol]. HMR_5856, encoded by SLC7A6.
- alanine [extracellular] + tryptophan [cytosol] -> alanine [cytosol] + tryptophan [extracellular]. (reversible), encoded by SLC7A5.
- tryptophan [extracellular] -> tryptophan [cytosol]. (reversible), encoded by (SLC7A8 and SLC3A2) or SLC7A5 or SLC16A10 or SLC36A1 or SLC7A1 or SLC43A1 or SLC7A7 or SLC43A2.
- serine [extracellular] + tryptophan [cytosol] -> serine [cytosol] + tryptophan [extracellular]. (reversible), encoded by SLC7A5.
- tryptophan [extracellular] + tyrosine [cytosol] -> tryptophan [cytosol] + tyrosine [extracellular]. (reversible), encoded by SLC7A5.
- methionine [extracellular] + tryptophan [cytosol] -> methionine [cytosol] + tryptophan [extracellular]. (reversible), encoded by SLC7A5.
- tryptophan [extracellular] + valine [cytosol] -> tryptophan [cytosol] + valine [extracellular]. (reversible), encoded by SLC7A5.
- cysteine [extracellular] + tryptophan [cytosol] -> cysteine [cytosol] + tryptophan [extracellular]. (reversible), encoded by SLC7A5.
- Na+ [extracellular] + tyrosine [cytosol] + valine [extracellular] -> Na+ [cytosol] + tyrosine [extracellular] + valine [cytosol]. HMR_5774, encoded by SLC7A6.
- Na+ [extracellular] + tyrosine [extracellular] + valine [cytosol] -> Na+ [cytosol] + tyrosine [cytosol] + valine [extracellular]. HMR_5703, encoded by SLC7A6.
- tyrosine [cytosol] -> tyrosine [mitochondria]. Vesicular Transport, no gene assigned.
- glycine [extracellular] + tyrosine [cytosol] -> glycine [cytosol] + tyrosine [extracellular]. (reversible), encoded by SLC7A5.
- lysine [cytosol] + Na+ [extracellular] + tyrosine [extracellular] -> lysine [extracellular] + Na+ [cytosol] + tyrosine [cytosol]. HMR_5862, encoded by SLC7A6.
- alanine [extracellular] + tyrosine [cytosol] -> alanine [cytosol] + tyrosine [extracellular]. (reversible), encoded by SLC7A5.
- arginine [cytosol] + Na+ [extracellular] + tyrosine [extracellular] -> arginine [extracellular] + Na+ [cytosol] + tyrosine [cytosol]. HMR_5863, encoded by SLC7A6.
- glutamine [extracellular] + tyrosine [cytosol] -> glutamine [cytosol] + tyrosine [extracellular]. (reversible), encoded by SLC7A5.
- Na+ [extracellular] + ornithine [cytosol] + tyrosine [extracellular] -> Na+ [cytosol] + ornithine [extracellular] + tyrosine [cytosol]. HMR_5864, encoded by SLC7A6.
- serine [extracellular] + tyrosine [cytosol] -> serine [cytosol] + tyrosine [extracellular]. (reversible), encoded by SLC7A5.
- citrulline [cytosol] + Na+ [extracellular] + tyrosine [extracellular] -> citrulline [extracellular] + Na+ [cytosol] + tyrosine [cytosol]. HMR_5866, encoded by SLC7A6.
- methionine [extracellular] + tyrosine [cytosol] -> methionine [cytosol] + tyrosine [extracellular]. (reversible), encoded by SLC7A5.
- tyrosine [extracellular] -> tyrosine [cytosol]. (reversible), encoded by (SLC7A8 and SLC3A2) or SLC7A5 or SLC16A10 or SLC36A1 or SLC7A1 or SLC43A1 or SLC7A7 or SLC43A2.
- cysteine [extracellular] + tyrosine [cytosol] -> cysteine [cytosol] + tyrosine [extracellular]. (reversible), encoded by SLC7A5.
- tyrosine [extracellular] + valine [cytosol] -> tyrosine [cytosol] + valine [extracellular]. (reversible), encoded by SLC7A5.
- leucine [extracellular] + tyrosine [cytosol] -> leucine [cytosol] + tyrosine [extracellular]. (reversible), encoded by SLC7A5.
- asparagine [extracellular] + tyrosine [cytosol] -> asparagine [cytosol] + tyrosine [extracellular]. (reversible), encoded by SLC7A5.
- lysine [cytosol] + Na+ [extracellular] + valine [extracellular] -> lysine [extracellular] + Na+ [cytosol] + valine [cytosol]. HMR_5887, encoded by SLC7A6.
- glycine [extracellular] + valine [cytosol] -> glycine [cytosol] + valine [extracellular]. (reversible), encoded by SLC7A5.
- arginine [cytosol] + Na+ [extracellular] + valine [extracellular] -> arginine [extracellular] + Na+ [cytosol] + valine [cytosol]. HMR_5888, encoded by SLC7A6.
- alanine [extracellular] + valine [cytosol] -> alanine [cytosol] + valine [extracellular]. (reversible), encoded by SLC7A5.
- Na+ [extracellular] + ornithine [cytosol] + valine [extracellular] -> Na+ [cytosol] + ornithine [extracellular] + valine [cytosol]. HMR_5889, encoded by SLC7A6.
- glutamine [extracellular] + valine [cytosol] -> glutamine [cytosol] + valine [extracellular]. (reversible), encoded by SLC7A5.
- histidine [cytosol] + Na+ [extracellular] + valine [extracellular] -> histidine [extracellular] + Na+ [cytosol] + valine [cytosol]. HMR_5890, encoded by SLC7A6.
- serine [extracellular] + valine [cytosol] -> serine [cytosol] + valine [extracellular]. (reversible), encoded by SLC7A5.
- citrulline [cytosol] + Na+ [extracellular] + valine [extracellular] -> citrulline [extracellular] + Na+ [cytosol] + valine [cytosol]. HMR_5891, encoded by SLC7A6.
- methionine [extracellular] + valine [cytosol] -> methionine [cytosol] + valine [extracellular]. (reversible), encoded by SLC7A5.
- chloride [extracellular] + 2 Na+ [extracellular] + valine [extracellular] -> chloride [cytosol] + 2 Na+ [cytosol] + valine [cytosol]. HMR_9598, encoded by SLC6A9 or SLC6A14.
- cysteine [extracellular] + valine [cytosol] -> cysteine [cytosol] + valine [extracellular]. (reversible), encoded by SLC7A5.
- valine [extracellular] -> valine [cytosol]. (reversible), encoded by (SLC7A8 and SLC3A2) or SLC7A5 or SLC36A1 or SLC7A1 or SLC43A1 or SLC7A7 or SLC43A2.
- leucine [extracellular] + valine [cytosol] -> leucine [cytosol] + valine [extracellular]. (reversible), encoded by SLC7A5.
- asparagine [extracellular] + valine [cytosol] -> asparagine [cytosol] + valine [extracellular]. (reversible), encoded by SLC7A5.
- homoserine [extracellular] + valine [cytosol] -> homoserine [cytosol] + valine [extracellular]. (reversible), encoded by SLC7A5.
- isoleucine [extracellular] + valine [cytosol] -> isoleucine [cytosol] + valine [extracellular]. (reversible), encoded by SLC7A5.
- H+ [cytosol] + 2 Na+ [extracellular] + serine [extracellular] -> H+ [extracellular] + 2 Na+ [cytosol] + serine [cytosol]. HMR_8735, encoded by SLC38A5.
- chloride [extracellular] + 2 Na+ [extracellular] + serine [extracellular] -> chloride [cytosol] + 2 Na+ [cytosol] + serine [cytosol]. HMR_9600, encoded by SLC6A9 or SLC6A14.
- lysine [mitochondria] + ornithine [cytosol] + H+ [inner mitochondria] -> H+ [mitochondria] + lysine [cytosol] + ornithine [mitochondria]. HMR_6301, encoded by SLC25A15.
- lysine [cytosol] + ornithine [mitochondria] + H+ [inner mitochondria] -> H+ [mitochondria] + lysine [mitochondria] + ornithine [cytosol]. HMR_6302, encoded by SLC25A15.
- H+ [cytosol] + lysine [mitochondria] -> H+ [mitochondria] + lysine [cytosol]. HMR_6321, encoded by SLC25A15.
- arginine [mitochondria] + ornithine [cytosol] + H+ [inner mitochondria] -> arginine [cytosol] + H+ [mitochondria] + ornithine [mitochondria]. HMR_6307, encoded by SLC25A15.
- arginine [cytosol] + ornithine [mitochondria] + H+ [inner mitochondria] -> arginine [mitochondria] + H+ [mitochondria] + ornithine [cytosol]. HMR_6308, encoded by SLC25A15.
- arginine [mitochondria] + H+ [cytosol] -> arginine [cytosol] + H+ [mitochondria]. HMR_6324, encoded by SLC25A15.
- arginine [cytosol] + H+ [inner mitochondria] -> arginine [mitochondria] + H+ [mitochondria]. HMR_6323, encoded by SLC25A15.
- arginine [mitochondria] + H+ [cytosol] -> arginine [cytosol] + H+ [mitochondria]. Arginine Mitochondrial Transport via Ornithine Carrier (reversible) (EC 4.3.2.1), encoded by SLC25A15.
- arginine [cytosol] + H+ [mitochondria] -> arginine [mitochondria] + H+ [cytosol]. Arginine Mitochondrial Transport via Ornithine Carrier (EC 4.3.2.1), encoded by SLC25A15.
- histidine [mitochondria] + ornithine [cytosol] + H+ [inner mitochondria] -> H+ [mitochondria] + histidine [cytosol] + ornithine [mitochondria]. HMR_6314, encoded by SLC25A15.
- H+ [cytosol] + histidine [cytosol] + ornithine [mitochondria] -> H+ [mitochondria] + histidine [mitochondria] + ornithine [cytosol]. HMR_6313, encoded by SLC25A15.
- citrulline [mitochondria] + ornithine [cytosol] + H+ [inner mitochondria] -> citrulline [cytosol] + H+ [mitochondria] + ornithine [mitochondria]. HMR_6317, encoded by SLC25A15.
- citrulline [cytosol] + H+ [cytosol] + ornithine [mitochondria] -> citrulline [mitochondria] + H+ [mitochondria] + ornithine [cytosol]. HMR_6318, encoded by SLC25A15.
- citrulline [mitochondria] + H+ [inner mitochondria] -> citrulline [cytosol] + H+ [mitochondria]. HMR_6327, encoded by SLC25A15.
- citrulline [cytosol] -> citrulline [mitochondria]. Citrulline Mitochondrial Transport via Proton Antiport (reversible) (EC 3.2.1.14), encoded by SLC25A15.
- citrulline [mitochondria] -> citrulline [cytosol]. Citrulline Mitochondrial Transport via Proton Antiport (EC 3.2.1.14), encoded by SLC25A15.
- H+ [cytosol] + ornithine [mitochondria] -> H+ [mitochondria] + ornithine [cytosol]. HMR_5105, encoded by SLC25A15.
- sarcosine [cytosol] -> sarcosine [mitochondria]. HMR_8731, no gene assigned.
- sarcosine [mitochondria] -> sarcosine [cytosol]. (reversible), no gene assigned.
- sarcosine [cytosol] -> sarcosine [peroxisome]. HMR_3850, no gene assigned.
- sarcosine [peroxisome] -> sarcosine [cytosol]. (reversible), no gene assigned.
- glycine [lysosome] + H+ [lysosome] -> glycine [cytosol] + H+ [cytosol]. Transport of Glycine   via Proton Symport, Reversible, Lysosomal (EC 2.7.1.31), encoded by SLC36A1.
- chloride [extracellular] + HCO3- [cytosol] -> chloride [cytosol] + HCO3- [extracellular]. HMR_6525, encoded by CELSR3 or SLC4A2.
- 3alpha,12alpha-dihydroxy-5beta-cholanate [cytosol] + HCO3- [extracellular] -> HCO3- [cytosol] + 3alpha,12alpha-dihydroxy-5beta-cholanate [extracellular]. Transport of Deoxycholate, Antiport with Bicarbonate, no gene assigned.
- HCO3- [cytosol] + 3alpha,12alpha-dihydroxy-5beta-cholanate [extracellular] -> 3alpha,12alpha-dihydroxy-5beta-cholanate [cytosol] + HCO3- [extracellular]. Transport of Deoxycholate, Antiport with Bicarbonate (reversible), no gene assigned.
- glutathionyl-leukotriene C4 [extracellular] + HCO3- [extracellular] + sulfoglycolithocholate [cytosol] -> glutathionyl-leukotriene C4 [cytosol] + HCO3- [cytosol] + sulfoglycolithocholate [extracellular]. (reversible), encoded by SLCO1A2 and SLCO1B3.
- ATP [cytosol] + glutathionyl-leukotriene C4 [cytosol] + H2O [cytosol] -> ADP [cytosol] + glutathionyl-leukotriene C4 [extracellular] + Pi [cytosol]. HMR_5443, encoded by ABCC5.
- glutathionyl-leukotriene C4 [extracellular] + HCO3- [extracellular] + thyroxine [cytosol] -> glutathionyl-leukotriene C4 [cytosol] + HCO3- [cytosol] + thyroxine [extracellular]. (reversible), encoded by SLCO1A2 and SLCO1B3.
- glutathionyl-leukotriene C4 [cytosol] + HCO3- [cytosol] + sulfoglycolithocholate [extracellular] -> glutathionyl-leukotriene C4 [extracellular] + HCO3- [extracellular] + sulfoglycolithocholate [cytosol]. HMR_6086, encoded by SLCO1A2 and SLCO1B3.
- HCO3- [extracellular] + S-glutathionyl-ethacrynic acid [extracellular] + triiodothyronine [cytosol] -> HCO3- [cytosol] + S-glutathionyl-ethacrynic acid [cytosol] + triiodothyronine [extracellular]. (reversible), encoded by SLCO1A2 and SLCO1B3.
- HCO3- [cytosol] + taurocholate [extracellular] -> HCO3- [extracellular] + taurocholate [cytosol]. HMR_1878, encoded by SLCO4A1.
- estrone 3-sulfate [cytosol] + HCO3- [extracellular] + S-glutathionyl-2-4-dinitrobenzene [extracellular] -> estrone 3-sulfate [extracellular] + HCO3- [cytosol] + S-glutathionyl-2-4-dinitrobenzene [cytosol]. (reversible), encoded by SLCO1B1.
- estrone 3-sulfate [extracellular] + HCO3- [cytosol] -> estrone 3-sulfate [cytosol] + HCO3- [extracellular]. HMR_6129, encoded by SLCO4A1 or SLCO3A1.
- estrone 3-sulfate [cytosol] -> estrone 3-sulfate [endoplasmic reticulum]. HMR 7944, no gene assigned.
- estrone 3-sulfate [endoplasmic reticulum] -> estrone 3-sulfate [cytosol]. (reversible), no gene assigned.
- HCO3- [extracellular] + 12-Dehydrocholic acid; 12-Oxodeoxycholic acid; 12oxo-3alpha,7alpha-Dihydroxy-5beta-cholan-24-oic acid [cytosol] -> HCO3- [cytosol] + 12-Dehydrocholic acid; 12-Oxodeoxycholic acid; 12oxo-3alpha,7alpha-Dihydroxy-5beta-cholan-24-oic acid [extracellular]. 12-Dehydrocholic acid transport via bicarbonate countertransport (reversible), encoded by SLC51A.
- HCO3- [cytosol] + 12-Dehydrocholic acid; 12-Oxodeoxycholic acid; 12oxo-3alpha,7alpha-Dihydroxy-5beta-cholan-24-oic acid [extracellular] -> HCO3- [extracellular] + 12-Dehydrocholic acid; 12-Oxodeoxycholic acid; 12oxo-3alpha,7alpha-Dihydroxy-5beta-cholan-24-oic acid [cytosol]. 12-Dehydrocholic acid transport via bicarbonate countertransport, encoded by SLC51A.
- ATP [cytosol] + H2O [cytosol] + 12-Dehydrocholic acid; 12-Oxodeoxycholic acid; 12oxo-3alpha,7alpha-Dihydroxy-5beta-cholan-24-oic acid [cytosol] -> ADP [cytosol] + H+ [cytosol] + Pi [cytosol] + 12-Dehydrocholic acid; 12-Oxodeoxycholic acid; 12oxo-3alpha,7alpha-Dihydroxy-5beta-cholan-24-oic acid [extracellular]. 12-Dehydrocholic acid ABC bile acid transporter, encoded by ABCC4.
- HCO3- [extracellular] + 3-Dehydrochenodeoxychollyc acid; 7oxo-3alpha-hydroxy-5beta-cholan-24-oic acid [cytosol] -> HCO3- [cytosol] + 3-Dehydrochenodeoxychollyc acid; 7oxo-3alpha-hydroxy-5beta-cholan-24-oic acid [extracellular]. 3-Dehydrochenodeoxycholic acid transport via bicarbonate countertransport (reversible), encoded by SLC51A.
- HCO3- [cytosol] + 3-Dehydrochenodeoxychollyc acid; 7oxo-3alpha-hydroxy-5beta-cholan-24-oic acid [extracellular] -> HCO3- [extracellular] + 3-Dehydrochenodeoxychollyc acid; 7oxo-3alpha-hydroxy-5beta-cholan-24-oic acid [cytosol]. 3-Dehydrochenodeoxycholic acid transport via bicarbonate countertransport, encoded by SLC51A.
- ATP [cytosol] + H2O [cytosol] + 3-Dehydrochenodeoxychollyc acid; 7oxo-3alpha-hydroxy-5beta-cholan-24-oic acid [cytosol] -> ADP [cytosol] + H+ [cytosol] + Pi [cytosol] + 3-Dehydrochenodeoxychollyc acid; 7oxo-3alpha-hydroxy-5beta-cholan-24-oic acid [extracellular]. 3-Dehydrochenodeoxycholic acid ABC bile acid transporter, encoded by ABCC4.
- HCO3- [extracellular] + 3-Dehydrocholic acid; 3oxo-7alpha,12alpha-Dihydroxy-5beta-cholan-24-oic acid [cytosol] -> HCO3- [cytosol] + 3-Dehydrocholic acid; 3oxo-7alpha,12alpha-Dihydroxy-5beta-cholan-24-oic acid [extracellular]. 3-Dehydrocholic acid  transport via bicarbonate countertransport (reversible), encoded by SLC51A.
- HCO3- [cytosol] + 3-Dehydrocholic acid; 3oxo-7alpha,12alpha-Dihydroxy-5beta-cholan-24-oic acid [extracellular] -> HCO3- [extracellular] + 3-Dehydrocholic acid; 3oxo-7alpha,12alpha-Dihydroxy-5beta-cholan-24-oic acid [cytosol]. 3-Dehydrocholic acid  transport via bicarbonate countertransport, encoded by SLC51A.
- ATP [cytosol] + H2O [cytosol] + 3-Dehydrocholic acid; 3oxo-7alpha,12alpha-Dihydroxy-5beta-cholan-24-oic acid [cytosol] -> ADP [cytosol] + H+ [cytosol] + Pi [cytosol] + 3-Dehydrocholic acid; 3oxo-7alpha,12alpha-Dihydroxy-5beta-cholan-24-oic acid [extracellular]. 3-Dehydrocholic acid  ABC bile acid transporter, encoded by ABCC4.
- HCO3- [extracellular] + 7-Dehydrochenodeoxycholic acid; 7oxo-3alpha-hydroxy-5beta-cholan-24-oic acid [cytosol] -> HCO3- [cytosol] + 7-Dehydrochenodeoxycholic acid; 7oxo-3alpha-hydroxy-5beta-cholan-24-oic acid [extracellular]. 7-Dehydrochenodeoxycholic acid transport via bicarbonate countertransport (reversible), encoded by SLC51A.